One subsystem of SRR9275557.asm1 (Gibbons-Lab/2021_microbiome_course_data), a genome-scale metabolic model of an organism or community that the file does not name: 3 reactions and 1 gene.
The model file names no subsystems; reactions are grouped by the subsystem or pathway that their identifiers have in BiGG, VMH, KEGG or MetaCyc, so a group may be only a fragment of its pathway.

reaction | equation | compartment | EC | gene rule | PMID
Adenylate kinase (d form) | DAMP + DATP ⇌ 2 DADP | cytosol | - | k141_32_75 | -
Adenylate kinase | CMP + CTP ⇌ 2 CDP | cytosol | - | k141_32_75 | -
Adenylate kinase | CTP + DCMP ⇌ CDP + DCDP | cytosol | - | k141_32_75 | -

Subsystem: Nucleotides